One subsystem of AGORA2 Salmonella enterica subsp enterica serovar Enteritidis str SL913, a genome-scale metabolic model of Salmonella enterica subsp enterica serovar Enteritidis str SL913, version 2.01: 3 reactions and 3 genes.

1. 2-Isopentenyl-diphosphate:ATP delta2-isopentenyltransferase
   ATP + Dimethylallyl diphosphate + proton <=> Isopentenyladenosine-5-triphosphate + Diphosphate  (cytosol)
   Genes: WP_000764713.1 or SEEEL913_RS43060

2. O-Acetyl-L-serine acetate-lyase (adding N6-substituted adenine)
   O-Acetyl-L-serine + trans-Zeatin <=> Acetate + proton + Lupinate  (cytosol)
   Genes: WP_001109233.1

3. 2-Isopentenyl-diphosphate:ADP delta2-isopentenyltransferase
   ADP + Dimethylallyl diphosphate + proton <=> Isopnetenyladenosine-5-diphosphate + Diphosphate  (cytosol)
   Genes: WP_000764713.1 or SEEEL913_RS43060

Subsystem: Zeatin biosynthesis